A KEGG organism pathway
Organism: Roseiflexus castenholzii (Prokaryotes > Bacteria > Chloroflexota > Roseiflexus) (part 2 of 8)
Genes are placed on KEGG's reference pathway by orthology. The organism may not use every step.

[Reaction sequence 8]
3. Adenosyl cobyrinate hexaamide <=> Adenosyl cobinamide. ATP + Adenosyl cobyrinate hexaamide + (R)-1-Aminopropan-2-ol <=> ADP + Orthophosphate + Adenosyl cobinamide (R07302, EC 6.3.1.10). Catalysed by adenosylcobinamide-phosphate synthase: Rcas_0645.
4. Adenosyl cobinamide <=> Adenosyl cobinamide phosphate. Adenosyl cobinamide + ATP <=> Adenosyl cobinamide phosphate + ADP (R05221, EC 2.7.1.156). Catalysed by adenosylcobinamide kinase / adenosylcobinamide-phosphate guanylyltransferase: Rcas_0634. Alternatively: Adenosyl cobinamide + GTP <=> Adenosyl cobinamide phosphate + GDP (R06558, EC 2.7.1.156). Catalysed by adenosylcobinamide kinase / adenosylcobinamide-phosphate guanylyltransferase: Rcas_0634.
  Alternative to steps 3-4: Adenosyl cobyrinate hexaamide <=> Adenosyl cobinamide phosphate. Adenosyl cobyrinate hexaamide + D-1-Aminopropan-2-ol O-phosphate + ATP <=> Adenosyl cobinamide phosphate + ADP + Orthophosphate (R06529, EC 6.3.1.10). Catalysed by adenosylcobinamide-phosphate synthase: Rcas_0645.
5. Adenosyl cobinamide phosphate <=> Adenosine-GDP-cobinamide. Adenosyl cobinamide phosphate + GTP <=> Adenosine-GDP-cobinamide + Diphosphate (R05222, EC 2.7.7.62). Catalysed by adenosylcobinamide kinase / adenosylcobinamide-phosphate guanylyltransferase: Rcas_0634.
6. New starting compound: Dimethylbenzimidazole <=> N1-(5-Phospho-alpha-D-ribosyl)-5,6-dimethylbenzimidazole. Nicotinate D-ribonucleotide + Dimethylbenzimidazole <=> Nicotinate + N1-(5-Phospho-alpha-D-ribosyl)-5,6-dimethylbenzimidazole + H+ (R04148, EC 2.4.2.21). Catalysed by nicotinate-nucleotide--dimethylbenzimidazole phosphoribosyltransferase: Rcas_0647.
7. N1-(5-Phospho-alpha-D-ribosyl)-5,6-dimethylbenzimidazole <=> alpha-Ribazole. N1-(5-Phospho-alpha-D-ribosyl)-5,6-dimethylbenzimidazole + H2O <=> alpha-Ribazole + Orthophosphate (R04594, EC 3.1.3.73). Catalysed by alpha-ribazole phosphatase: Rcas_0171.
8. Adenosine-GDP-cobinamide + alpha-Ribazole <=> Cobamide coenzyme. Cobamide coenzyme + GMP <=> Adenosine-GDP-cobinamide + alpha-Ribazole (R05223, EC 2.7.8.26). Catalysed by adenosylcobinamide-GDP ribazoletransferase: Rcas_0173.

[Reaction sequence 9]
1. Oxaloacetate <=> Phosphoenolpyruvate. GTP + Oxaloacetate <=> GDP + Phosphoenolpyruvate + CO2 (R00431, EC 4.1.1.32). Catalysed by phosphoenolpyruvate carboxykinase (GTP): Rcas_2846. Alternatively: ITP + Oxaloacetate <=> IDP + Phosphoenolpyruvate + CO2 (R00726, EC 4.1.1.32). Catalysed by phosphoenolpyruvate carboxykinase (GTP): Rcas_2846.
2. Phosphoenolpyruvate <=> 2-Phospho-D-glycerate. 2-Phospho-D-glycerate <=> Phosphoenolpyruvate + H2O (R00658, EC 4.2.1.11). Catalysed by enolase 1/2/3: Rcas_0074.
3. 2-Phospho-D-glycerate <=> 3-Phospho-D-glycerate (R01518, EC 5.4.2.11, 5.4.2.12). Catalysed by 2,3-bisphosphoglycerate-dependent phosphoglycerate mutase: Rcas_3330; 2,3-bisphosphoglycerate-independent phosphoglycerate mutase: Rcas_0656.
4. 3-Phospho-D-glycerate <=> 3-Phospho-D-glyceroyl phosphate. ATP + 3-Phospho-D-glycerate <=> ADP + 3-Phospho-D-glyceroyl phosphate (R01512, EC 2.7.2.3). Catalysed by phosphoglycerate kinase: Rcas_2070.
5. 3-Phospho-D-glyceroyl phosphate <=> D-Glyceraldehyde 3-phosphate. D-Glyceraldehyde 3-phosphate + Orthophosphate + NAD+ <=> 3-Phospho-D-glyceroyl phosphate + NADH + H+ (R01061, EC 1.2.1.12). Catalysed by glyceraldehyde 3-phosphate dehydrogenase (phosphorylating): Rcas_1157, Rcas_3283.
6. D-Glyceraldehyde 3-phosphate <=> Glycerone phosphate (R01015, EC 5.3.1.1). Catalysed by triosephosphate isomerase (TIM): Rcas_0991.
7. Glycerone phosphate + D-Glyceraldehyde 3-phosphate <=> D-Fructose 1,6-bisphosphate. D-Fructose 1,6-bisphosphate <=> Glycerone phosphate + D-Glyceraldehyde 3-phosphate (R01068, EC 4.1.2.13). Catalysed by fructose 1,6-bisphosphate aldolase/phosphatase: Rcas_3026.
8. D-Fructose 1,6-bisphosphate <=> D-Fructose 6-phosphate. D-Fructose 1,6-bisphosphate + H2O <=> D-Fructose 6-phosphate + Orthophosphate (R00762, EC 3.1.3.11). Catalysed by fructose 1,6-bisphosphate aldolase/phosphatase: Rcas_3026; fructose-1,6-bisphosphatase II: Rcas_0924, Rcas_1213.

[Reaction sequence 10]
1. Chorismate <=> Isochorismate (R01717, EC 5.4.4.2). Catalysed by menaquinone-specific isochorismate synthase: Rcas_4216.
2. Isochorismate <=> 2-Succinyl-5-enolpyruvyl-6-hydroxy-3-cyclohexene-1-carboxylate. Isochorismate + 2-Oxoglutarate <=> 2-Succinyl-5-enolpyruvyl-6-hydroxy-3-cyclohexene-1-carboxylate + CO2 (R08165, EC 2.2.1.9). Catalysed by 2-succinyl-5-enolpyruvyl-6-hydroxy-3-cyclohexene-1-carboxylate synthase: Rcas_4217.
3. 2-Succinyl-5-enolpyruvyl-6-hydroxy-3-cyclohexene-1-carboxylate <=> (1R,6R)-6-Hydroxy-2-succinylcyclohexa-2,4-diene-1-carboxylate. 2-Succinyl-5-enolpyruvyl-6-hydroxy-3-cyclohexene-1-carboxylate <=> (1R,6R)-6-Hydroxy-2-succinylcyclohexa-2,4-diene-1-carboxylate + Pyruvate (R08166, EC 4.2.99.20). Catalysed by 2-succinyl-6-hydroxy-2,4-cyclohexadiene-1-carboxylate synthase: Rcas_1310.
4. (1R,6R)-6-Hydroxy-2-succinylcyclohexa-2,4-diene-1-carboxylate <=> 2-Succinylbenzoate. 2-Succinylbenzoate + H2O <=> (1R,6R)-6-Hydroxy-2-succinylcyclohexa-2,4-diene-1-carboxylate (R04031, EC 4.2.1.113). Catalysed by o-succinylbenzoate synthase: Rcas_2438.
5. 2-Succinylbenzoate <=> 2-Succinylbenzoyl-CoA. ATP + 2-Succinylbenzoate + CoA <=> AMP + Diphosphate + 2-Succinylbenzoyl-CoA (R04030, EC 6.2.1.26). Catalysed by o-succinylbenzoate---CoA ligase: Rcas_4219.
6. 2-Succinylbenzoyl-CoA <=> 1,4-Dihydroxy-2-naphthoyl-CoA. 2-Succinylbenzoyl-CoA <=> 1,4-Dihydroxy-2-naphthoyl-CoA + H2O (R07263, EC 4.1.3.36). Catalysed by naphthoate synthase: Rcas_4218.
7. 1,4-Dihydroxy-2-naphthoyl-CoA <=> 1,4-Dihydroxy-2-naphthoate. 1,4-Dihydroxy-2-naphthoyl-CoA + H2O <=> 1,4-Dihydroxy-2-naphthoate + CoA (R07262, EC 3.1.2.28). Catalysed by 1,4-dihydroxy-2-naphthoyl-CoA hydrolase: Rcas_2224.
8. 1,4-Dihydroxy-2-naphthoate + all-trans-Polyprenyl diphosphate <=> Demethylmenaquinol. all-trans-Polyprenyl diphosphate + 1,4-Dihydroxy-2-naphthoate <=> Demethylmenaquinol + Diphosphate + CO2 (R10757, EC 2.5.1.74). Catalysed by 1,4-dihydroxy-2-naphthoate polyprenyltransferase: Rcas_2084.
9. Demethylmenaquinol <=> Menaquinol. Demethylmenaquinol + S-Adenosyl-L-methionine <=> Menaquinol + S-Adenosyl-L-homocysteine (R09736, EC 2.1.1.163). Catalysed by demethylmenaquinone methyltransferase / 2-methoxy-6-polyprenyl-1,4-benzoquinol methylase: Rcas_1295.

[Reaction sequence 11 (genes listed for only part of it)]
1. Acetyl-CoA + Oxaloacetate <=> Citrate. Reaction R00351 (Rcas_0581), as in step 1 of reaction sequence 3.
2. Citrate <=> cis-Aconitate. Reaction R01325 (Rcas_0881), as in step 2 of reaction sequence 3.
3. cis-Aconitate <=> Isocitrate. Reaction R01900 (Rcas_0881), as in step 2 of reaction sequence 3.
4. Isocitrate <=> Glyoxylate. Isocitrate <=> Succinate + Glyoxylate (R00479, EC 4.1.3.1). Catalysed by isocitrate/methylisocitrate lyase: Rcas_4375.
5. Acetyl-CoA + Glyoxylate <=> (S)-Malate. (S)-Malate + CoA <=> Acetyl-CoA + H2O + Glyoxylate (R00472, EC 2.3.3.9). Catalysed by malate synthase: Rcas_4376. Alternatively: Reaction R00473 (Rcas_0912), as in step 14 of reaction sequence 2. Then: L-Malyl-CoA + H2O <=> (S)-Malate + CoA (R10612). No gene is listed for this reaction.
6. (S)-Malate <=> Oxaloacetate. Reaction R00342 (Rcas_0283), as in step 10 of reaction sequence 3.

[Reaction sequence 12]
1. Chorismate <=> Anthranilate. Chorismate + Ammonia <=> Anthranilate + Pyruvate + H2O (R00985, EC 4.1.3.27). Catalysed by anthranilate synthase component I: Rcas_2156; anthranilate synthase component II: Rcas_2155. Alternatively: Chorismate + L-Glutamine <=> Anthranilate + Pyruvate + L-Glutamate (R00986, EC 4.1.3.27). Catalysed by anthranilate synthase component I: Rcas_2156; anthranilate synthase component II: Rcas_2155.
2. Anthranilate <=> N-(5-Phospho-D-ribosyl)anthranilate. N-(5-Phospho-D-ribosyl)anthranilate + Diphosphate <=> Anthranilate + 5-Phospho-alpha-D-ribose 1-diphosphate (R01073, EC 2.4.2.18). Catalysed by anthranilate phosphoribosyltransferase: Rcas_2153.
3. N-(5-Phospho-D-ribosyl)anthranilate <=> 1-(2-Carboxyphenylamino)-1-deoxy-D-ribulose 5-phosphate (R03509, EC 5.3.1.24). Catalysed by phosphoribosylanthranilate isomerase: Rcas_4413.
4. 1-(2-Carboxyphenylamino)-1-deoxy-D-ribulose 5-phosphate <=> Indoleglycerol phosphate. 1-(2-Carboxyphenylamino)-1-deoxy-D-ribulose 5-phosphate <=> Indoleglycerol phosphate + CO2 + H2O (R03508, EC 4.1.1.48). Catalysed by indole-3-glycerol phosphate synthase: Rcas_2858.
5. Indoleglycerol phosphate <=> L-Tryptophan. L-Serine + Indoleglycerol phosphate <=> L-Tryptophan + D-Glyceraldehyde 3-phosphate + H2O (R02722, EC 4.2.1.20). Catalysed by tryptophan synthase alpha chain: Rcas_1948; tryptophan synthase beta chain: Rcas_2763; tryptophan synthase beta chain: Rcas_2159.

[Reaction sequence 13]
1. L-Glutamate <=> N-Acetyl-L-glutamate. Acetyl-CoA + L-Glutamate <=> CoA + N-Acetyl-L-glutamate (R00259, EC 2.3.1.1). Catalysed by amino-acid N-acetyltransferase: Rcas_2311, Rcas_3360; glutamate N-acetyltransferase / amino-acid N-acetyltransferase: Rcas_3355, Rcas_4089.
2. N-Acetyl-L-glutamate <=> N-Acetyl-L-glutamate 5-phosphate. ATP + N-Acetyl-L-glutamate <=> ADP + N-Acetyl-L-glutamate 5-phosphate (R02649, EC 2.7.2.8). Catalysed by acetylglutamate kinase: Rcas_3361.
3. N-Acetyl-L-glutamate 5-phosphate <=> N-Acetyl-L-glutamate 5-semialdehyde. N-Acetyl-L-glutamate 5-semialdehyde + Orthophosphate + NADP+ <=> N-Acetyl-L-glutamate 5-phosphate + NADPH + H+ (R03443, EC 1.2.1.38). Catalysed by N-acetyl-gamma-glutamyl-phosphate reductase: Rcas_3362.
4. N-Acetyl-L-glutamate 5-semialdehyde <=> N-Acetylornithine. N-Acetylornithine + 2-Oxoglutarate <=> N-Acetyl-L-glutamate 5-semialdehyde + L-Glutamate (R02283, EC 2.6.1.11). Catalysed by acetylornithine/N-succinyldiaminopimelate aminotransferase: Rcas_1224.
5. N-Acetylornithine <=> L-Ornithine. N-Acetylornithine + H2O <=> Acetate + L-Ornithine (R00669, EC 3.5.1.16). Catalysed by acetylornithine deacetylase: Rcas_0019. Alternatively: N-Acetylornithine + L-Glutamate <=> L-Ornithine + N-Acetyl-L-glutamate (R02282, EC 2.3.1.35). Catalysed by glutamate N-acetyltransferase / amino-acid N-acetyltransferase: Rcas_3355, Rcas_4089.

[Reaction sequence 14]
1. L-Aspartate <=> Iminoaspartate. L-Aspartate + Oxygen <=> Iminoaspartate + Hydrogen peroxide (R00481, EC 1.4.3.16). Catalysed by L-aspartate oxidase: Rcas_1003.
2. Iminoaspartate <=> Quinolinate. Quinolinate + 2 H2O + Orthophosphate <=> Iminoaspartate + Glycerone phosphate (R04292, EC 2.5.1.72). Catalysed by quinolinate synthase: Rcas_1004.
3. Quinolinate <=> Nicotinate D-ribonucleotide. Nicotinate D-ribonucleotide + Diphosphate + CO2 <=> Quinolinate + 5-Phospho-alpha-D-ribose 1-diphosphate (R03348, EC 2.4.2.19). Catalysed by nicotinate-nucleotide pyrophosphorylase (carboxylating): Rcas_1005.
4. Nicotinate D-ribonucleotide <=> Deamino-NAD+. ATP + Nicotinate D-ribonucleotide <=> Diphosphate + Deamino-NAD+ (R03005, EC 2.7.7.18). Catalysed by nicotinate-nucleotide adenylyltransferase: Rcas_3366.
5. Deamino-NAD+ <=> NAD+. ATP + Deamino-NAD+ + Ammonia <=> AMP + Diphosphate + NAD+ (R00189, EC 6.3.1.5). Catalysed by NAD+ synthase: Rcas_0488. Alternatively: ATP + Deamino-NAD+ + L-Glutamine + H2O <=> AMP + Diphosphate + NAD+ + L-Glutamate (R00257, EC 6.3.5.1). Catalysed by NAD+ synthase (glutamine-hydrolysing): Rcas_2204.

[Reaction sequence 15 (genes listed for only part of it)]
1. Geranylgeranyl diphosphate <=> Prephytoene diphosphate. 2 Geranylgeranyl diphosphate <=> Diphosphate + Prephytoene diphosphate (R02065, EC 2.5.1.32). Catalysed by 15-cis-phytoene synthase: Rcas_1752.
2. Prephytoene diphosphate <=> 15-cis-Phytoene. Prephytoene diphosphate <=> Diphosphate + 15-cis-Phytoene (R04218, EC 2.5.1.32). Catalysed by 15-cis-phytoene synthase: Rcas_1752.
3. 15-cis-Phytoene <=> 15,9'-dicis-Phytofluene. Reaction R09653. No gene is listed for this step.
4. 15,9'-dicis-Phytofluene <=> 9,15,9'-tricis-zeta-Carotene. Reaction R09654. No gene is listed for this step.
5. 9,15,9'-tricis-zeta-Carotene <=> 9,9'-dicis-zeta-Carotene. Reaction R09655. No gene is listed for this step.
6. 9,9'-dicis-zeta-Carotene <=> 7,9,9'-tricis-Neurosporene. Reaction R09656. No gene is listed for this step.
7. 7,9,9'-tricis-Neurosporene <=> 7,9,7',9'-tetracis-Lycopene. Reaction R09658. No gene is listed for this step.
8. 7,9,7',9'-tetracis-Lycopene <=> Lycopene. Reaction R07512. No gene is listed for this step.
9. From the product of step 2: 15-cis-Phytoene <=> all-trans-Phytofluene. 15-cis-Phytoene + Acceptor <=> all-trans-Phytofluene + Reduced acceptor (R09692, EC 1.3.99.28, 1.3.99.29, 1.3.99.31). Catalysed by phytoene desaturase: Rcas_1585, Rcas_3488.
10. all-trans-Phytofluene <=> all-trans-zeta-Carotene. all-trans-Phytofluene + Acceptor <=> all-trans-zeta-Carotene + Reduced acceptor (R04787, EC 1.3.99.28, 1.3.99.29, 1.3.99.31). Catalysed by phytoene desaturase: Rcas_1585, Rcas_3488.
11. all-trans-zeta-Carotene <=> all-trans-Neurosporene. all-trans-zeta-Carotene + Reduced acceptor + Oxygen <=> all-trans-Neurosporene + 2 H2O + Acceptor (R04798, EC 1.3.99.26, 1.3.99.28, 1.3.99.31). Catalysed by phytoene desaturase: Rcas_1585, Rcas_3488.
12. all-trans-Neurosporene <=> Lycopene. all-trans-Neurosporene + Reduced acceptor + Oxygen <=> Lycopene + Acceptor + 2 H2O (R04800, EC 1.3.99.26, 1.3.99.31). Catalysed by phytoene desaturase: Rcas_1585, Rcas_3488.

[Reaction sequence 16]
1. L-2-Aminoadipate <=> LysW-gamma-L-alpha-aminoadipate. L-2-Aminoadipate + alpha-Aminoadipate carrier protein LysW + ATP <=> LysW-gamma-L-alpha-aminoadipate + ADP + Orthophosphate (R09775, EC 6.3.2.43). Catalysed by [lysine-biosynthesis-protein LysW]---L-2-aminoadipate ligase: Rcas_3469.
2. LysW-gamma-L-alpha-aminoadipate <=> LysW-gamma-L-alpha-aminoadipyl 6-phosphate. LysW-gamma-L-alpha-aminoadipate + ATP <=> LysW-gamma-L-alpha-aminoadipyl 6-phosphate + ADP (R09776, EC 2.7.2.17). Catalysed by [amino group carrier protein]-L-2-aminoadipate/L-glutamate 6-kinase: Rcas_3466.
3. LysW-gamma-L-alpha-aminoadipyl 6-phosphate <=> LysW-gamma-L-alpha-aminoadipate 6-semialdehyde. LysW-gamma-L-alpha-aminoadipyl 6-phosphate + NADPH + H+ <=> LysW-gamma-L-alpha-aminoadipate 6-semialdehyde + NADP+ + Orthophosphate (R09777, EC 1.2.1.103). Catalysed by [amino group carrier protein]-6-phospho-L-2-aminoadipate/5-phospho-L-glutamate reductase: Rcas_3468.
4. LysW-gamma-L-alpha-aminoadipate 6-semialdehyde <=> LysW-gamma-L-lysine. LysW-gamma-L-alpha-aminoadipate 6-semialdehyde + L-Glutamate <=> LysW-gamma-L-lysine + 2-Oxoglutarate (R09778, EC 2.6.1.118). Catalysed by [amino-group carrier protein]-gamma-(L-lysyl/L-ornithyl)-L-glutamate aminotransferase: Rcas_3460.
5. LysW-gamma-L-lysine <=> L-Lysine. LysW-gamma-L-lysine + H2O <=> L-Lysine + alpha-Aminoadipate carrier protein LysW (R09779, EC 3.5.1.130). Catalysed by [amino group carrier protein]-lysine/ornithine hydrolase: Rcas_3459.

[Reaction sequence 17]
1. IMP <=> Xanthosine 5'-phosphate. IMP + NAD+ + H2O <=> Xanthosine 5'-phosphate + NADH + H+ (R01130, EC 1.1.1.205). Catalysed by IMP dehydrogenase: Rcas_0207.
2. Xanthosine 5'-phosphate <=> GMP. ATP + Xanthosine 5'-phosphate + Ammonia <=> AMP + Diphosphate + GMP (R01230, EC 6.3.5.2). Catalysed by GMP synthase (glutamine-hydrolysing): Rcas_1739. Alternatively: ATP + Xanthosine 5'-phosphate + L-Glutamine + H2O <=> AMP + Diphosphate + GMP + L-Glutamate (R01231, EC 6.3.5.2). Catalysed by GMP synthase (glutamine-hydrolysing): Rcas_1739.
3. GMP <=> GDP. ATP + GMP <=> ADP + GDP (R00332, EC 2.7.4.8). Catalysed by guanylate kinase: Rcas_4286.
4. GDP <=> GTP. ATP + GDP <=> ADP + GTP (R00330, EC 2.7.4.6). Catalysed by nucleoside-diphosphate kinase: Rcas_0034.

[Reaction sequence 18]
1. UMP <=> UDP. ATP + UMP <=> ADP + UDP (R00158, EC 2.7.4.22). Catalysed by uridylate kinase: Rcas_3927.
2. UDP <=> UTP. ATP + UDP <=> ADP + UTP (R00156, EC 2.7.4.6). Catalysed by nucleoside-diphosphate kinase: Rcas_0034.
3. UTP <=> CTP. ATP + UTP + Ammonia <=> ADP + Orthophosphate + CTP (R00571, EC 6.3.4.2). Catalysed by CTP synthase: Rcas_2963. Alternatively: ATP + UTP + L-Glutamine + H2O <=> ADP + Orthophosphate + CTP + L-Glutamate (R00573, EC 6.3.4.2). Catalysed by CTP synthase: Rcas_2963.
4. CTP <=> CDP. ATP + CDP <=> ADP + CTP (R00570, EC 2.7.4.6). Catalysed by nucleoside-diphosphate kinase: Rcas_0034.

[Reaction sequence 19]
1. D-Fructose 6-phosphate + D-Glyceraldehyde 3-phosphate <=> D-Erythrose 4-phosphate + D-Xylulose 5-phosphate (R01067, EC 2.2.1.1). Catalysed by transketolase: Rcas_0416.
2. D-Erythrose 4-phosphate + D-Fructose 6-phosphate <=> Sedoheptulose 7-phosphate + D-Glyceraldehyde 3-phosphate. Sedoheptulose 7-phosphate + D-Glyceraldehyde 3-phosphate <=> D-Erythrose 4-phosphate + D-Fructose 6-phosphate (R08575, EC 2.2.1.2). Catalysed by transaldolase: Rcas_0417.
3. Sedoheptulose 7-phosphate + D-Glyceraldehyde 3-phosphate <=> D-Ribose 5-phosphate + D-Xylulose 5-phosphate (R01641, EC 2.2.1.1). Catalysed by transketolase: Rcas_0416.
4. D-Xylulose 5-phosphate <=> D-Ribulose 5-phosphate. D-Ribulose 5-phosphate <=> D-Xylulose 5-phosphate (R01529, EC 5.1.3.1). Catalysed by ribulose-phosphate 3-epimerase: Rcas_2057.
5. D-Ribulose 5-phosphate <=> D-Ribose 5-phosphate. D-Ribose 5-phosphate <=> D-Ribulose 5-phosphate (R01056, EC 5.3.1.6). Catalysed by ribose 5-phosphate isomerase A: Rcas_2980.

[Reaction sequence 20]
1. Pantothenate <=> D-4'-Phosphopantothenate. ATP + Pantothenate <=> ADP + D-4'-Phosphopantothenate (R03018, EC 2.7.1.33). Catalysed by type III pantothenate kinase: Rcas_1296.
2. D-4'-Phosphopantothenate <=> (R)-4'-Phosphopantothenoyl-L-cysteine. CTP + D-4'-Phosphopantothenate + L-Cysteine <=> CMP + Diphosphate + (R)-4'-Phosphopantothenoyl-L-cysteine (R04231, EC 6.3.2.5). Catalysed by phosphopantothenoylcysteine decarboxylase / phosphopantothenate---cysteine ligase: Rcas_3412.
3. (R)-4'-Phosphopantothenoyl-L-cysteine <=> Pantetheine 4'-phosphate. (R)-4'-Phosphopantothenoyl-L-cysteine <=> Pantetheine 4'-phosphate + CO2 (R03269, EC 4.1.1.36). Catalysed by phosphopantothenoylcysteine decarboxylase / phosphopantothenate---cysteine ligase: Rcas_3412.
4. Pantetheine 4'-phosphate <=> Dephospho-CoA. ATP + Pantetheine 4'-phosphate <=> Diphosphate + Dephospho-CoA (R03035, EC 2.7.7.3). Catalysed by pantetheine-phosphate adenylyltransferase: Rcas_1807.
5. Dephospho-CoA <=> CoA. ATP + Dephospho-CoA <=> ADP + CoA (R00130, EC 2.7.1.24). Catalysed by dephospho-CoA kinase: Rcas_4180.

[Reaction sequence 21]
1. GTP <=> (8S)-3',8-Cyclo-7,8-dihydroguanosine 5'-triphosphate. GTP + S-Adenosyl-L-methionine + Reduced acceptor <=> (8S)-3',8-Cyclo-7,8-dihydroguanosine 5'-triphosphate + 5'-Deoxyadenosine + L-Methionine + Acceptor (R09394, EC 4.1.99.22). Catalysed by GTP 3',8-cyclase: Rcas_1759.
2. (8S)-3',8-Cyclo-7,8-dihydroguanosine 5'-triphosphate <=> Precursor Z. (8S)-3',8-Cyclo-7,8-dihydroguanosine 5'-triphosphate + H2O <=> Precursor Z + Diphosphate (R11372, EC 4.6.1.17). Catalysed by cyclic pyranopterin monophosphate synthase: Rcas_3870.
3. Precursor Z <=> Molybdopterin. Precursor Z + 2 Thiocarboxy-[sulfur-carrier protein] <=> Molybdopterin + 2 Sulfur-carrier protein (R09395, EC 2.8.1.12). Catalysed by MoaE-MoaD fusion protein: Rcas_2923.
4. Molybdopterin <=> Adenylated molybdopterin. ATP + Molybdopterin <=> Diphosphate + Adenylated molybdopterin (R09726, EC 2.7.7.75). Catalysed by molybdopterin adenylyltransferase: Rcas_3229; gephyrin: Rcas_0681.
5. Adenylated molybdopterin <=> Molybdoenzyme molybdenum cofactor. Adenylated molybdopterin + Molybdate <=> Molybdoenzyme molybdenum cofactor + AMP + H2O (R09735, EC 2.10.1.1). Catalysed by molybdopterin molybdotransferase: Rcas_1860, Rcas_1861; gephyrin: Rcas_0681.

[Reaction sequence 22]
1. IMP <=> N6-(1,2-Dicarboxyethyl)-AMP. GTP + IMP + L-Aspartate <=> GDP + Orthophosphate + N6-(1,2-Dicarboxyethyl)-AMP (R01135, EC 6.3.4.4). Catalysed by adenylosuccinate synthase: Rcas_0444.
2. N6-(1,2-Dicarboxyethyl)-AMP <=> AMP. N6-(1,2-Dicarboxyethyl)-AMP <=> Fumarate + AMP (R01083, EC 4.3.2.2). Catalysed by adenylosuccinate lyase: Rcas_4199.
3. AMP <=> ADP. ATP + AMP <=> 2 ADP (R00127, EC 2.7.4.3). Catalysed by adenylate kinase: Rcas_3396, Rcas_4005.
4. ADP <=> ATP. ATP + NDP <=> ADP + Nucleoside triphosphate (R00331, EC 2.7.4.6). Catalysed by nucleoside-diphosphate kinase: Rcas_0034.

[Reaction sequence 23]
1. Tetrahydrofolate <=> 5,10-Methylenetetrahydrofolate. 5,10-Methylenetetrahydrofolate + Glycine + H2O <=> Tetrahydrofolate + L-Serine (R00945, EC 2.1.2.1). Catalysed by glycine hydroxymethyltransferase: Rcas_1155.
2. 5,10-Methylenetetrahydrofolate <=> 5,10-Methenyltetrahydrofolate. 5,10-Methylenetetrahydrofolate + NADP+ <=> 5,10-Methenyltetrahydrofolate + NADPH (R01220, EC 1.5.1.5). Catalysed by methylenetetrahydrofolate dehydrogenase (NADP+) / methenyltetrahydrofolate cyclohydrolase: Rcas_0735.
3. 5,10-Methenyltetrahydrofolate <=> 10-Formyltetrahydrofolate. 5,10-Methenyltetrahydrofolate + H2O <=> 10-Formyltetrahydrofolate + H+ (R01655, EC 3.5.4.9). Catalysed by methylenetetrahydrofolate dehydrogenase (NADP+) / methenyltetrahydrofolate cyclohydrolase: Rcas_0735; methenyltetrahydrofolate cyclohydrolase: Rcas_0122.
4. 10-Formyltetrahydrofolate <=> Tetrahydrofolate. Tetrahydrofolate + Formate + ATP <=> ADP + Orthophosphate + 10-Formyltetrahydrofolate (R00943, EC 6.3.4.3). Catalysed by formate--tetrahydrofolate ligase: Rcas_0522.

[Reaction sequence 24]
1. Glycine + Lipoylprotein <=> [Protein]-S8-aminomethyldihydrolipoyllysine + CO2 (R03425, EC 1.4.4.2). Catalysed by glycine cleavage system P protein (glycine dehydrogenase) subunit 1: Rcas_2283; glycine cleavage system P protein (glycine dehydrogenase) subunit 2: Rcas_2281.
2. [Protein]-S8-aminomethyldihydrolipoyllysine + Tetrahydrofolate <=> Dihydrolipoylprotein + 5,10-Methylenetetrahydrofolate + Ammonia (R04125, EC 2.1.2.10). Catalysed by glycine cleavage system T protein (aminomethyltransferase): Rcas_2285.
3. Dihydrolipoylprotein <=> Lipoylprotein. Dihydrolipoylprotein + NAD+ <=> Lipoylprotein + NADH + H+ (R03815, EC 1.8.1.4). Catalysed by dihydrolipoyl dehydrogenase: Rcas_2104.
4. From the substrate of step 2: Glycine + Tetrahydrofolate <=> Ammonia + 5,10-Methylenetetrahydrofolate. Glycine + Tetrahydrofolate + NAD+ <=> 5,10-Methylenetetrahydrofolate + Ammonia + CO2 + NADH + H+ (R01221, EC 1.4.1.27). Catalysed by glycine cleavage system P protein (glycine dehydrogenase) subunit 1: Rcas_2283; glycine cleavage system P protein (glycine dehydrogenase) subunit 2: Rcas_2281; dihydrolipoyl dehydrogenase: Rcas_2104; glycine cleavage system T protein (aminomethyltransferase): Rcas_2285; glycine cleavage system H protein: Rcas_2284.

[Reaction sequence 25]
1. D-Galactose <=> alpha-D-Galactose (R10619, EC 5.1.3.3). Catalysed by aldose 1-epimerase: Rcas_3154.
2. alpha-D-Galactose <=> alpha-D-Galactose 1-phosphate. ATP + alpha-D-Galactose <=> ADP + alpha-D-Galactose 1-phosphate (R01092, EC 2.7.1.6). Catalysed by galactokinase: Rcas_0998.
3. alpha-D-Galactose 1-phosphate + UDP-glucose <=> UDP-alpha-D-galactose + D-Glucose 1-phosphate. UDP-glucose + alpha-D-Galactose 1-phosphate <=> D-Glucose 1-phosphate + UDP-alpha-D-galactose (R00955, EC 2.7.7.12). Catalysed by UDPglucose--hexose-1-phosphate uridylyltransferase: Rcas_0974, Rcas_1885.
4. UDP-alpha-D-galactose <=> UDP-glucose. UDP-glucose <=> UDP-alpha-D-galactose (R00291, EC 5.1.3.2). Catalysed by UDP-glucose 4-epimerase: Rcas_0012, Rcas_2654.

[Reaction sequence 26]
1. 3-Methyl-2-oxobutanoic acid + Acetyl-CoA <=> alpha-Isopropylmalate. alpha-Isopropylmalate + CoA <=> Acetyl-CoA + 3-Methyl-2-oxobutanoic acid + H2O (R01213, EC 2.3.3.13). Catalysed by 2-isopropylmalate synthase: Rcas_1551, Rcas_1553.
2. alpha-Isopropylmalate => (2R,3S)-3-Isopropylmalate. alpha-Isopropylmalate <=> 2-Isopropylmaleate + H2O (R03968, EC 4.2.1.33). Catalysed by 3-isopropylmalate/(R)-2-methylmalate dehydratase large subunit: Rcas_1549, Rcas_3516; 3-isopropylmalate/(R)-2-methylmalate dehydratase small subunit: Rcas_1548, Rcas_3517. Then: (2R,3S)-3-Isopropylmalate <=> 2-Isopropylmaleate + H2O (R04001, EC 4.2.1.33). Catalysed by 3-isopropylmalate/(R)-2-methylmalate dehydratase large subunit: Rcas_1549, Rcas_3516; 3-isopropylmalate/(R)-2-methylmalate dehydratase small subunit: Rcas_1548, Rcas_3517.
3. (2R,3S)-3-Isopropylmalate <=> 4-Methyl-2-oxopentanoate. (2R,3S)-3-Isopropylmalate + NAD+ <=> (2S)-2-Isopropyl-3-oxosuccinate + NADH + H+ (R04426, EC 1.1.1.85). Catalysed by 3-isopropylmalate dehydrogenase: Rcas_1546. Then: 4-Methyl-2-oxopentanoate + CO2 <=> (2S)-2-Isopropyl-3-oxosuccinate (R01652). Non-enzymatic.

[Reaction sequence 27 (genes listed for only part of it)]
1. Acetyl-CoA <=> Malonyl-CoA. Reaction R00742 (Rcas_2882, Rcas_2931, Rcas_2955, Rcas_1151, Rcas_2928, Rcas_1152, Rcas_2927, Rcas_2899, Rcas_4290), as in step 1 of reaction sequence 2.
2. Malonyl-CoA <=> Malonyl-[acyl-carrier protein]. Malonyl-CoA + Acyl-carrier protein <=> CoA + Malonyl-[acyl-carrier protein] (R01626, EC 2.3.1.39). Catalysed by [acyl-carrier-protein] S-malonyltransferase: Rcas_1491.
3. From the substrate of step 1: Acetyl-CoA <=> Acetyl-[acyl-carrier protein]. Reaction R01624. No gene is listed for this step.
4. Acetyl-[acyl-carrier protein] + Malonyl-[acyl-carrier protein] <=> Acetoacetyl-[acp]. Reaction R04355 (Rcas_0379, Rcas_1492, Rcas_4277, Rcas_4432), as in step 1 of reaction sequence 1.
  Alternative to steps 3-4: Acetyl-CoA + Malonyl-[acyl-carrier protein] <=> Acetoacetyl-[acp]. Acetyl-CoA + Malonyl-[acyl-carrier protein] <=> Acetoacetyl-[acp] + CoA + CO2 (R10707, EC 2.3.1.180). Catalysed by 3-oxoacyl-[acyl-carrier-protein] synthase III: Rcas_1803.

[Reaction sequence 28]
1. Pyruvate + Thiamin diphosphate => 2-(alpha-Hydroxyethyl)thiamine diphosphate. Pyruvate + Thiamin diphosphate <=> 2-(alpha-Hydroxyethyl)thiamine diphosphate + CO2 (R00014, EC 1.2.4.1, 2.2.1.6). Catalysed by pyruvate dehydrogenase E1 component subunit alpha: Rcas_2013; pyruvate dehydrogenase E1 component subunit beta: Rcas_2012; pyruvate dehydrogenase E1 component: Rcas_1946; acetolactate synthase I/II/III large subunit: Rcas_1557; acetolactate synthase I/III small subunit: Rcas_1556.
2. 2-(alpha-Hydroxyethyl)thiamine diphosphate + Enzyme N6-(lipoyl)lysine <=> [Dihydrolipoyllysine-residue acetyltransferase] S-acetyldihydrolipoyllysine + Thiamin diphosphate (R03270, EC 1.2.4.1). Catalysed by pyruvate dehydrogenase E1 component subunit alpha: Rcas_2013; pyruvate dehydrogenase E1 component subunit beta: Rcas_2012; pyruvate dehydrogenase E1 component: Rcas_1946.
3. [Dihydrolipoyllysine-residue acetyltransferase] S-acetyldihydrolipoyllysine => Acetyl-CoA + Enzyme N6-(dihydrolipoyl)lysine. Acetyl-CoA + Enzyme N6-(dihydrolipoyl)lysine <=> CoA + [Dihydrolipoyllysine-residue acetyltransferase] S-acetyldihydrolipoyllysine (R02569, EC 2.3.1.12). Catalysed by pyruvate dehydrogenase E2 component (dihydrolipoyllysine-residue acetyltransferase): Rcas_2011.
  Alternative to steps 1-3: Pyruvate <=> Acetyl-CoA. Pyruvate + CoA + NAD+ <=> Acetyl-CoA + CO2 + NADH + H+ (R00209, EC 1.2.1.104). Catalysed by pyruvate dehydrogenase E1 component subunit alpha: Rcas_2013; pyruvate dehydrogenase E1 component subunit beta: Rcas_2012; pyruvate dehydrogenase E1 component: Rcas_1946; dihydrolipoyl dehydrogenase: Rcas_2104; pyruvate dehydrogenase E2 component (dihydrolipoyllysine-residue acetyltransferase): Rcas_2011. Alternatively: 2 Reduced ferredoxin + Acetyl-CoA + CO2 + 2 H+ <=> 2 Oxidized ferredoxin + Pyruvate + CoA (R01196, EC 1.2.7.1, 1.2.7.11). Catalysed by 2-oxoglutarate/2-oxoacid ferredoxin oxidoreductase subunit alpha: Rcas_2308, Rcas_3577; 2-oxoglutarate/2-oxoacid ferredoxin oxidoreductase subunit beta: Rcas_2309, Rcas_3576; pyruvate-ferredoxin/flavodoxin oxidoreductase: Rcas_4052. Alternatively: Pyruvate + CoA + Oxidized flavodoxin <=> Acetyl-CoA + CO2 + Reduced flavodoxin (R10866, EC 1.2.8.1). Catalysed by pyruvate-ferredoxin/flavodoxin oxidoreductase: Rcas_4052.
4. Enzyme N6-(dihydrolipoyl)lysine <=> Enzyme N6-(lipoyl)lysine. Reaction R07618 (Rcas_2104), as in step 6 of reaction sequence 3.

[Reaction sequence 29]
1. D-Glucose 1-phosphate <=> dTDP-glucose. dTTP + D-Glucose 1-phosphate <=> Diphosphate + dTDP-glucose (R02328, EC 2.7.7.24). Catalysed by glucose-1-phosphate thymidylyltransferase: Rcas_1214, Rcas_4084.
2. dTDP-glucose <=> dTDP-4-oxo-6-deoxy-D-glucose. dTDP-glucose <=> dTDP-4-oxo-6-deoxy-D-glucose + H2O (R06513, EC 4.2.1.46). Catalysed by dTDP-glucose 4,6-dehydratase: Rcas_3431, Rcas_4267.
3. dTDP-4-oxo-6-deoxy-D-glucose <=> dTDP-4-dehydro-beta-L-rhamnose (R06514, EC 5.1.3.13). Catalysed by dTDP-4-dehydrorhamnose 3,5-epimerase: Rcas_3652.
4. dTDP-4-dehydro-beta-L-rhamnose <=> dTDP-L-rhamnose. dTDP-L-rhamnose + NADP+ <=> dTDP-4-dehydro-beta-L-rhamnose + NADPH + H+ (R02777, EC 1.1.1.133). Catalysed by dTDP-4-dehydrorhamnose reductase: Rcas_0381, Rcas_1699.

This pathway is Metabolic pathways - Roseiflexus castenholzii.
KEGG pathway rca01100
